KBase model GCF_000024105.1: beta-Alanine metabolism
Organism: Anaerococcus prevotii DSM 20548
4 reactions and 4 genes.
The model file names no subsystems; reactions are grouped by the subsystem or pathway that their identifiers have in BiGG, VMH, KEGG or MetaCyc, so a group may be only a fragment of its pathway.

- L-Aspartate + H+ → CO2 + beta-Alanine in the cytosol. L-aspartate 1-carboxy-lyase (beta-alanine-forming) (EC 4.1.1.11, 4.1.1.15), encoded by APRE_RS00605.
- NADH + 2 H+ + beta-Alanine ⇌ H2O + NAD + 3-Aminopropanal in the cytosol. 3-aminopropanal:NAD+ oxidoreductase (EC 1.2.1.-, 1.2.1.19, 1.2.1.3), encoded by APRE_RS05875 and APRE_RS02660.
- NH3 + H2O2 + 3-Aminopropanal → H2O + O2 + 1,3-Propanediamine in the cytosol. primary-amine oxidase (EC 1.4.3.21, 1.4.3.22, 1.4.3.6), no gene assigned.
- ATP + beta-Alanine + Pantoate → PPi + AMP + 2 H+ + PAN in the cytosol. (R)-Pantoate:beta-alanine ligase (AMP-forming) (EC 6.3.2.1), encoded by APRE_RS00600.

Genes: APRE_RS00605, APRE_RS05875, APRE_RS02660, APRE_RS00600